One subsystem of Blochmannia_floridanus_SEED_model (yw595/SEED), a genome-scale metabolic model of Candidatus Blochmanniella floridana: 3 reactions and 95 genes.

1. Protein biosynthesis
   → Protein biosynthesis  (cytosol)
   Genes: peg.247 and peg.273 and peg.274 and peg.289 and peg.570 and peg.571 and peg.558 and peg.397 and peg.297 and peg.256 and peg.55 and peg.351 and peg.80 and peg.81 and peg.82 and peg.428 and peg.429 and peg.15 and peg.532 and peg.533 and peg.535 and peg.388 and peg.364 and peg.109 and peg.111 and peg.444 and peg.20 and peg.21 and peg.332 and peg.334 and peg.335 and peg.336 and peg.337 and peg.524 and peg.525 and peg.526 and peg.501 and peg.161 and peg.476 and peg.33 and peg.48 and peg.49 and peg.100 and peg.177 and peg.178 and peg.179 and peg.180 and peg.181 and peg.182 and peg.183 and peg.184 and peg.185 and peg.186 and peg.187 and peg.188 and peg.189 and peg.190 and peg.191 and peg.192 and peg.193 and peg.194 and peg.195 and peg.196 and peg.197 and peg.199 and peg.200 and peg.201 and peg.202 and peg.204 and peg.205 and peg.167 and peg.164 and peg.88 and peg.89

2. DNA replication
   → DNA replication  (cytosol)
   Genes: peg.271 and peg.295 and peg.380 and peg.27 and peg.28 and peg.286 and peg.477 and peg.449 and peg.54 and peg.16 and peg.17

3. RNA transcription
   → RNA transcription  (cytosol)
   Genes: peg.53 and peg.522 and peg.523 and peg.372 and peg.166 and peg.510 and peg.96 and peg.59 and peg.14 and peg.203

Subsystem: Macromolecule biosynthesis